MetaCyc:1,4-dihydroxy-2-naphthoate biosynthesis II (plants) in an organism or community that the file does not name
Subsystem of Model Exported from COBRA Toolbox (emilpaulitz/PCM), a genome-scale metabolic model of an organism or community that the file does not name. It holds 10 reactions and 3 genes.

1. 4-(2-carboxyphenyl)-4-oxobutanoyl-CoA dehydratase (cyclizing) (R07263), EC 4.1.3.36
   2-Succinylbenzoyl-CoA + 0.447296 prot_standard -> H2O, water + 1,4-Dihydroxy-2-naphthoyl-CoA  (chloroplast)
   Note: Evidence and GPR from Uniprot or BRENDA

2. 1,4-dihydroxy-2-naphthoyl-CoA hydrolase (R07262), EC 3.1.2.28
   H2O, water + 1,4-Dihydroxy-2-naphthoyl-CoA + 0.447296 prot_standard -> 4 H+, proton + 1,4-Dihydroxy-2-naphthoate + CoA  (chloroplast)

3. chorismate hydroxymutase (R01717_EXP_1), EC 5.4.4.2
   2 H+, proton + Chorismate + 2.85024 prot_Q9M9V6 -> Isochorismate  (chloroplast)
   Genes: At1g18870

4. chorismate hydroxymutase (reversible) (R01717_REV_EXP_1), EC 5.4.4.2
   Isochorismate + 9.62747 prot_Q9M9V6 -> 2 H+, proton + Chorismate  (chloroplast)
   Genes: At1g18870

5. chorismate hydroxymutase (R01717_EXP_2), EC 5.4.4.2
   2 H+, proton + Chorismate + 2.85887 prot_Q9S7H8 -> Isochorismate  (chloroplast)
   Genes: At1g74710

6. chorismate hydroxymutase (reversible) (R01717_REV_EXP_2), EC 5.4.4.2
   Isochorismate + 9.65664 prot_Q9S7H8 -> 2 H+, proton + Chorismate  (chloroplast)
   Genes: At1g74710

7. 1,4-dihydroxy-2-naphthoyl-CoA hydrolase (reversible) (R07262_REV), EC 3.1.2.28
   4 H+, proton + 1,4-Dihydroxy-2-naphthoate + CoA + 0.447296 prot_standard -> H2O, water + 1,4-Dihydroxy-2-naphthoyl-CoA  (chloroplast)

8. 2-succinyl-5-enolpyruvyl-6-hydroxy-3-cyclohexene-1-carboxylate synthase (R08165), EC 2.2.1.9
   alpha-Ketoglutarate, 2-Oxoglutarate + 2 H+, proton + Isochorismate + 1056.57 prot_Q15KI9 -> 2-Succinyl-5-enolpyruvyl-6-hydroxy-3-cyclohexene-1-carboxylate + CO2, carbon dioxide  (chloroplast)
   Genes: At1g68890/At1g68900
   Note: Imported from aragem model, gpr from Uniprot

9. 2-succinyl-6-hydroxy-2,4-cyclohexadiene-1-carboxylate synthase (R08166), EC 4.2.99.20
   2-Succinyl-5-enolpyruvyl-6-hydroxy-3-cyclohexene-1-carboxylate + 0.316337 prot_Q15KI9 -> Pyruvate + H+, proton + (1R,6R)-6-Hydroxy-2-succinylcyclohexa-2,4-diene-1-carboxylate  (chloroplast)
   Genes: At1g68890/At1g68900
   Note: Imported from aragem model, gpr from Uniprot

10. (1R,6R)-6-hydroxy-2-succinylcyclohexa-2,4-diene-1-carboxylate hydrolyase (2-succinylbenzoate-forming) (R04031), EC 4.2.1.113
   (1R,6R)-6-Hydroxy-2-succinylcyclohexa-2,4-diene-1-carboxylate + 0.433019 prot_Q15KI9 -> H2O, water + 2-Succinylbenzoate  (chloroplast)
   Genes: At1g68890/At1g68900
   Note: Imported from aragem model, gpr from Uniprot